Arginine biosynthesis - Acinetobacter baumannii AB031
KEGG pathway abaa00220
Organism: Acinetobacter baumannii AB031 (Prokaryotes > Bacteria > other Gammaproteobacteria > Acinetobacter)
Genes are placed on KEGG's reference pathway by orthology. The organism may not use every step.
Class: Metabolism > Amino acid metabolism

## Ornithine biosynthesis, glutamate => ornithine (module M00028, complete in this genome)
1. L-Glutamate => N-Acetyl-L-glutamate. Acetyl-CoA + L-Glutamate <=> CoA + N-Acetyl-L-glutamate (R00259, EC 2.3.1.1). Catalysed by glutamate N-acetyltransferase / amino-acid N-acetyltransferase: argJ (IX88_05515); amino-acid N-acetyltransferase: IX88_02470.
2. N-Acetyl-L-glutamate => N-Acetyl-L-glutamate 5-phosphate. ATP + N-Acetyl-L-glutamate <=> ADP + N-Acetyl-L-glutamate 5-phosphate (R02649, EC 2.7.2.8). Catalysed by acetylglutamate kinase: IX88_06415.
3. N-Acetyl-L-glutamate 5-phosphate => N-Acetyl-L-glutamate 5-semialdehyde. N-Acetyl-L-glutamate 5-semialdehyde + Orthophosphate + NADP+ <=> N-Acetyl-L-glutamate 5-phosphate + NADPH + H+ (R03443, EC 1.2.1.38). Catalysed by N-acetyl-gamma-glutamyl-phosphate reductase: IX88_11735.
4. N-Acetyl-L-glutamate 5-semialdehyde => N-Acetylornithine. N-Acetylornithine + 2-Oxoglutarate <=> N-Acetyl-L-glutamate 5-semialdehyde + L-Glutamate (R02283, EC 2.6.1.11). Catalysed by acetylornithine/N-succinyldiaminopimelate aminotransferase: IX88_11870.
5. N-Acetylornithine <=> L-Ornithine. N-Acetylornithine + L-Glutamate <=> L-Ornithine + N-Acetyl-L-glutamate (R02282, EC 2.3.1.35). Catalysed by glutamate N-acetyltransferase / amino-acid N-acetyltransferase: argJ.

## Arginine biosynthesis, ornithine => arginine (module M00844, complete in this genome)
1. Carbamoyl phosphate + L-Ornithine => L-Citrulline. Carbamoyl phosphate + L-Ornithine <=> Orthophosphate + L-Citrulline (R01398, EC 2.1.3.3). Catalysed by ornithine carbamoyltransferase: IX88_12120.
2. L-Citrulline + L-Aspartate => N-(L-Arginino)succinate. ATP + L-Citrulline + L-Aspartate <=> AMP + Diphosphate + N-(L-Arginino)succinate (R01954, EC 6.3.4.5). Catalysed by argininosuccinate synthase: IX88_07380.
3. N-(L-Arginino)succinate => L-Arginine + Fumarate. N-(L-Arginino)succinate <=> Fumarate + L-Arginine (R01086, EC 4.3.2.1). Catalysed by argininosuccinate lyase: IX88_03520.

## Ornithine-ammonia cycle (module M00978, partly present)
1. Ammonia => L-Glutamine. ATP + L-Glutamate + Ammonia <=> ADP + Orthophosphate + L-Glutamine (R00253, EC 6.3.1.2). Catalysed by glutamine synthetase: glnA (IX88_14750).
2. L-Glutamine => Carbamoyl phosphate. 2 ATP + L-Glutamine + HCO3- + H2O <=> 2 ADP + Orthophosphate + L-Glutamate + Carbamoyl phosphate (R00575, EC 6.3.5.5). Catalysed by carbamoyl-phosphate synthase large subunit: carB (IX88_16605); carbamoyl-phosphate synthase small subunit: IX88_16600.
3. Carbamoyl phosphate => L-Citrulline. Reaction R01398 (IX88_12120), as in step 1 of module M00844.
4. L-Citrulline => N-(L-Arginino)succinate. Reaction R01954 (IX88_07380), as in step 2 of module M00844.
5. N-(L-Arginino)succinate => L-Arginine. Reaction R01086 (IX88_03520), as in step 3 of module M00844.
6. L-Arginine => CO2 + Ammonia. Reaction R13308. No gene is listed for this step.

## Further reactions
L-Glutamate <=> Ammonia. L-Glutamate + NAD+ + H2O <=> 2-Oxoglutarate + Ammonia + NADH + H+ (R00243, EC 1.4.1.3). Catalysed by glutamate dehydrogenase (NAD(P)+): IX88_00440.
L-Glutamate <=> Ammonia. L-Glutamate + NADP+ + H2O <=> 2-Oxoglutarate + Ammonia + NADPH + H+ (R00248, EC 1.4.1.3, 1.4.1.4). Catalysed by glutamate dehydrogenase (NAD(P)+): IX88_00440; glutamate dehydrogenase (NADP+): IX88_07155.
L-Glutamine => Ammonia. L-Glutamine + H2O <=> L-Glutamate + Ammonia (R00256, EC 3.5.1.2, 3.5.1.38, 6.3.5.5). Catalysed by glutaminase: IX88_06815; carbamoyl-phosphate synthase large subunit: carB; carbamoyl-phosphate synthase small subunit: IX88_16600; glutamin-(asparagin-)ase: IX88_09280.
Urea => Ammonia + HCO3-. Urea + 2 H2O <=> HCO3- + 2 Ammonia (R13420, EC 3.5.1.5). Catalysed by urease subunit alpha: ureC (IX88_07090); urease subunit beta: IX88_07085; urease subunit gamma: ureA (IX88_07080).
2-Oxoglutarate => L-Glutamate. L-Alanine + 2-Oxoglutarate <=> Pyruvate + L-Glutamate (R00258, EC 2.6.1.2). Catalysed by alanine-synthesizing transaminase: IX88_09290.
2-Oxoglutarate => L-Glutamate. L-Aspartate + 2-Oxoglutarate <=> Oxaloacetate + L-Glutamate (R00355, EC 2.6.1.1). Catalysed by aspartate aminotransferase: IX88_15745.

## Modules complete in this genome
Ornithine biosynthesis, glutamate => ornithine (M00028)
Arginine biosynthesis, ornithine => arginine (M00844)
